One subsystem of Roseburia_inulinivorans (ChildrenGutMicrobialGEMs), a genome-scale metabolic model of Roseburia inulinivorans: 12 reactions.

- Acetyl-CoA + Lauroyl-CoA ⇌ CoA + 3-Oxotetradecanoyl-CoA in the cytosol. Lauroyl-CoA:acetyl-CoA C-acyltransferase (EC 2.3.1.16), no gene assigned. KEGG R03858.
- NAD + (S)-3-Hydroxytetradecanoyl-CoA ⇌ H+ + NADH + 3-Oxotetradecanoyl-CoA in the cytosol. (S)-3-Hydroxytetradecanoyl-CoA:NAD+ oxidoreductase (EC 1.1.1.211), no gene assigned. KEGG R04739.
- NAD + (S)-Hydroxydecanoyl-CoA ⇌ H+ + NADH + 3-Oxodecanoyl-CoA in the cytosol. (S)-Hydroxydecanoyl-CoA:NAD+ oxidoreductase (EC 1.1.1.211), no gene assigned. KEGG R04743.
- Acetyl-CoA + Octanoyl-CoA ⇌ CoA + 3-Oxodecanoyl-CoA in the cytosol. Octanoyl-CoA:acetyl-CoA C-acyltransferase (EC 2.3.1.16), no gene assigned. KEGG R03778.
- Acetyl-CoA + Hexanoyl-CoA ⇌ CoA + 3-Oxooctanoyl-CoA in the cytosol. Hexanoyl-CoA:acetyl-CoA C-acyltransferase (EC 2.3.1.16), no gene assigned. KEGG R04747.
- NAD + (S)-Hydroxyoctanoyl-CoA ⇌ H+ + NADH + 3-Oxooctanoyl-CoA in the cytosol. (S)-Hydroxyoctanoyl-CoA:NAD+ oxidoreductase (EC 1.1.1.211), no gene assigned. KEGG R04745.
- NAD + (S)-3-Hydroxyhexadecanoyl-CoA ⇌ H+ + NADH + 3-Oxopalmitoyl-CoA in the cytosol. (S)-3-Hydroxyhexadecanoyl-CoA:NAD+ oxidoreductase (EC 1.1.1.211), no gene assigned. KEGG R04737.
- Acetyl-CoA + Myristoyl-CoA ⇌ CoA + 3-Oxopalmitoyl-CoA in the cytosol. myristoyl-CoA:acetylCoA C-myristoyltransferase (EC 2.3.1.155), no gene assigned. KEGG R03991.
- NAD + (S)-3-Hydroxydodecanoyl-CoA ⇌ H+ + NADH + 3-Oxododecanoyl-CoA in the cytosol. (S)-3-Hydroxydodecanoyl-CoA:NAD+ oxidoreductase (EC 1.1.1.211), no gene assigned. KEGG R04741.
- Acetyl-CoA + Decanoyl-CoA ⇌ CoA + 3-Oxododecanoyl-CoA in the cytosol. Decanoyl-CoA:acetyl-CoA C-acyltransferase (EC 2.3.1.16), no gene assigned. KEGG R04742.
- Acetyl-CoA + Butyryl-CoA ⇌ CoA + 3-Oxohexanoyl-CoA in the cytosol. Acetyl-CoA:acetyl-CoA C-acetyltransferase (EC 2.3.1.16), no gene assigned. KEGG R01177.
- NAD + (S)-Hydroxyhexanoyl-CoA ⇌ H+ + NADH + 3-Oxohexanoyl-CoA in the cytosol. (S)-Hydroxyhexanoyl-CoA:NAD+ oxidoreductase (EC 1.1.1.211), no gene assigned. KEGG R04748.

Subsystem: Fatty acid elongation